MCF7_ecModel_deletions_AcCoA (SysBioChalmers/EnzymeConstrained_humanModels): Propanoate metabolism
Organism: Homo sapiens
17 reactions and 13 genes.

reaction | equation | compartment | EC | gene rule | PMID
(arm) | AMP + PPi + propanoyl-CoA → pmet_HMR_0153 | cytosol | - | ACSS3 or ACSS2 or ACSS1 | -
(arm) | FAD + propanoyl-CoA → pmet_HMR_3212 | mitochondria | - | ACAD10 or ACADM or ACADS or ACAD8 or ACAD9 or ACADSB | -
(arm) | AMP + PPi + propanoyl-CoA → pmet_HMR_3797 | mitochondria | - | ACSS3 or ACSS2 or ACSS1 | -
(No1) | malonyl-CoA [cytosol] + 2.05761e-06 prot_O95822 [extracellular] → acetyl-CoA [cytosol] + CO2 [cytosol] | several | - | MLYCD | -
(No1) | malonyl-CoA [mitochondria] + 2.05761e-06 prot_O95822 [extracellular] → acetyl-CoA [mitochondria] + CO2 [mitochondria] | several | - | MLYCD | -
(arm) | AMP + propanoyl-CoA → pmet_HMR_4331 | cytosol | - | ACSS3 or ACSS2 or ACSS1 | -
(arm) | ATP + propanoate → pmet_HMR_4459 | cytosol | - | ACSS3 or ACSS2 or ACSS1 | -
(arm) | ATP + propanoate → pmet_HMR_4460 | mitochondria | - | ACSS3 or ACSS2 or ACSS1 | -
(No1) | 3-hydroxypropionyl-CoA [mitochondria] + H2O [mitochondria] + 9.83798e-07 prot_Q6NVY1 [extracellular] → CoA [mitochondria] + hydracrylate [mitochondria] | several | - | HIBCH | -
(No1) | hydracrylate [mitochondria] + NAD+ [mitochondria] + 7.80056e-07 prot_Q15392 [extracellular] → 3-oxopropanoate [mitochondria] + H+ [mitochondria] + NADH [mitochondria] | several | - | DHCR24 | -
(No1) | 3-oxopropanoate [mitochondria] + CoA [mitochondria] + NAD+ [mitochondria] + 2.20459e-05 prot_Q02252 [extracellular] → acetyl-CoA [mitochondria] + CO2 [mitochondria] + H+ [mitochondria] + NADH [mitochondria] | several | - | ALDH6A1 | -
(reversible) (arm) | ATP + CoA + propanoate → pmet_HMR_0153_REV | cytosol | - | ACSS3 or ACSS2 or ACSS1 | -
(reversible) (arm) | acrylyl-CoA + FADH2 → pmet_HMR_3212_REV | mitochondria | - | ACAD10 or ACADM or ACADS or ACAD8 or ACAD9 or ACADSB | -
(reversible) (arm) | ATP + CoA + propanoate → pmet_HMR_3797_REV | mitochondria | - | ACSS3 or ACSS2 or ACSS1 | -
(reversible) (arm) | CoA + propinol adenylate → pmet_HMR_4331_REV | cytosol | - | ACSS3 or ACSS2 or ACSS1 | -
(reversible) (arm) | PPi + propinol adenylate → pmet_HMR_4459_REV | cytosol | - | ACSS3 or ACSS2 or ACSS1 | -
(reversible) (arm) | PPi + propinol adenylate → pmet_HMR_4460_REV | mitochondria | - | ACSS3 or ACSS2 or ACSS1 | -

Genes: ACSS3, ACSS2, ACSS1, ACAD10, ACADM, ACADS, ACAD8, ACAD9, ACADSB, MLYCD, ALDH6A1, DHCR24, HIBCH